Lactobacillus farciminis strain CNCM-I-3699-R (Tjmoutinho/Lactobacillus): Citrate cycle (TCA cycle)
Organism: Companilactobacillus farciminis
3 reactions and 2 genes.
The model file names no subsystems; reactions are grouped by the subsystem or pathway that their identifiers have in BiGG, VMH, KEGG or MetaCyc, so a group may be only a fragment of its pathway.

1. (S)-malate hydro-lyase (fumarate-forming) (rxn00799_c), EC 4.2.1.2
   L-Malate <=> H2O + Fumarate  (cytosol)
   Genes: 1612_._28_._peg_._311

2. 3-Carboxy-1-hydroxypropyl-ThPP:lipoamde (rxn02376_c), EC 1.2.4.2
   Lipoamide + 3-Carboxy-1-hydroxypropyl-ThPP <=> TPP + S-Succinyldihydrolipoamide  (cytosol)
   Genes: 1612_._28_._peg_._1158

3. 2-Oxoglutarate:Thiamin diphosphate 2-oxidoreductase(decarboxylating (rxn00441_c), EC 1.2.4.2
   2-Oxoglutarate + TPP + H+ => CO2 + 3-Carboxy-1-hydroxypropyl-ThPP  (cytosol)
   Genes: 1612_._28_._peg_._1158

Genes: 1612_._28_._peg_._1158, 1612_._28_._peg_._311